One subsystem of Path2Models BMID000000140725, a genome-scale metabolic model of Rickettsia typhi (strain ATCC VR-144 / Wilmington): 9 reactions and 9 genes.
The model assigns no subsystems; reactions are grouped by the KEGG pathway of their KEGG reaction, so a group may be only a fragment of its pathway. Arrows are two-way because the pipeline did not curate directions.

reaction | equation | compartment | EC | gene rule | PMID
succinyl-CoA:glycine C-succinyltransferase (decarboxylating) | H(+) + glycine + succinyl-CoA(5-) ⇌ CoA + CO(2) + 5-aminolevulinate | intracellular | 2.3.1.37 | RT0829 | -
5-aminolevulinate hydro-lyase (adding 5-aminolevulinate and cyclizing; porphobilinogen-forming) | H(+) + 2 H2O + porphobilinogen(1-) ⇌ 2 5-aminolevulinate | intracellular | 4.2.1.24 | RT0528 | -
coproporphyrinogen-III:S-adenosyl-L-methionine oxidoreductase(decarboxylating) | 2 CO(2) + 2 5'-deoxyadenosine + protoporphyrinogen(2-) + 2 L-methionine zwitterion ⇌ 2 S-adenosyl-L-methionine + coproporphyrinogen III(4-) | intracellular | 1.3.99.22 | RT0166 or RT0874 | -
Coproporphyrinogen:oxygen oxidoreductase(decarboxylating) | 2 H(+) + dioxygen + coproporphyrinogen III(4-) ⇌ 2 CO(2) + 2 H2O + protoporphyrinogen(2-) | intracellular | 1.3.3.3 | RT0874 or RT0166 | -
Uroporphyrinogen-III carboxy-lyase | 4 H(+) + uroporphyrinogen III(8-) ⇌ 4 CO(2) + coproporphyrinogen III(4-) | intracellular | 4.1.1.37 | RT0877 | -
Uroporphyrinogen I carboxy-lyase | 4 H(+) + uroporphyrinogen I ⇌ 4 CO(2) + coproporphyrinogen I | intracellular | 4.1.1.37 | RT0877 | -
protoheme ferro-lyase (protoporphyrin-forming) | 2 H(+) + heme b ⇌ Fe(2+) + Protoporphyrin | intracellular | 4.99.1.1 | RT0876 | -
porphobilinogen:(4-[2-carboxyethyl]-3-[carboxymethyl]pyrrol-2-yl)methyltransferase (hydrolysing) | H2O + 4 porphobilinogen(1-) ⇌ 4 NH4(+) + preuroporphyrinogen(8-) | intracellular | 2.5.1.61, 4.2.1.24, 4.3.1.8 | RT0453 | -
L-glutamate:tRNA(Glu) ligase (AMP-forming) | ATP + L-glutamate + tRNA(Glu) ⇌ diphosphate(3-) + AMP + L-glutamyl-tRNA(Glu) | intracellular | 6.1.1.17, 6.1.1.24 | RT0316 or RT0614 | -

Subsystem: Porphyrin and chlorophyll metabolism